One subsystem of Path2Models BMID000000142070, a genome-scale metabolic model of Halobacteroides halobius (strain ATCC 35273 / DSM 5150 / MD-1): 85 reactions and 55 genes.
The model assigns no subsystems; reactions are grouped by the KEGG pathway of their KEGG reaction, so a group may be only a fragment of its pathway. Arrows are two-way because the pipeline did not curate directions.

- pyruvate + ATP ⇌ H(+) + ADP + phosphoenolpyruvate in the intracellular. ATP:pyruvate 2-O-phosphotransferase (EC 2.7.1.40), encoded by Halha_0399 or Halha_1199. KEGG R00200.
- H(+) + pyruvate + GTP ⇌ H(+) + GDP(2-) + phosphoenolpyruvate in the intracellular. GTP:pyruvate 2-O-phosphotransferase (EC 2.7.1.40), encoded by Halha_0399 or Halha_1199. KEGG R00430.
- thioredoxin + GDP(2-) ⇌ thioredoxin disulfide + H2O + dGDP in the intracellular. 2'-Deoxyguanosine 5'-diphosphate:oxidized-thioredoxin 2'-oxidoreductase (EC 1.17.4.1), encoded by Halha_1449. KEGG R02019.
- dGDP + ADP ⇌ ATP + dGMP(2-) in the intracellular. ATP:dGMP phosphotransferase (EC 2.7.4.12, 2.7.4.8), encoded by Halha_0859. KEGG R02090.
- H2O + dGMP(2-) ⇌ 2'-deoxyguanosine + phosphate in the intracellular. 2'-Deoxyguanosine 5'-monophosphate phosphohydrolase (EC 3.1.3.2, 3.1.3.31, 3.1.3.5, 3.1.3.6, 3.6.1.11), encoded by Halha_0746 or Halha_1665. KEGG R01968.
- guanine + 2-deoxy-alpha-D-ribose 1-phosphate(2-) ⇌ 2'-deoxyguanosine + phosphate in the intracellular. Deoxyguanosine:orthophosphate ribosyltransferase (EC 2.4.2.1, 2.4.2.4), encoded by Halha_0582 or Halha_1215. KEGG R01969.
- H2O + dGTP(3-) ⇌ H(+) + triphosphate(4-) + 2'-deoxyguanosine in the intracellular. dGTP triphosphohydrolase (EC 3.1.5.1), encoded by Halha_0355. KEGG R01856.
- H(+) + dGMP(2-) + ADP ⇌ ATP + 2'-deoxyguanosine in the intracellular. ATP:deoxyguanosine 5'-phosphotransferase (EC 2.7.1.113, 2.7.1.74), encoded by Halha_0746 or Halha_1665. KEGG R01967.
- H2O + dGTP(3-) ⇌ H(+) + diphosphate(3-) + dGMP(2-) in the intracellular. 2'-Deoxyguanosine 5'-triphosphate diphosphohydrolase (EC 3.5.4.25, 3.6.1.-, 3.6.1.19, 3.6.1.23, 3.6.1.55, 3.6.1.56), encoded by Halha_2032. KEGG R01855.
- H2O + L-glutamine zwitterion + 5-phosphoribosyl diphosphate ⇌ diphosphate(3-) + 5-phosphonato-D-ribosylaminium(1-) + L-glutamate in the intracellular. 5-phosphoribosylamine:diphosphate phospho-alpha-D-ribosyltransferase (glutamate-amidating) (EC 2.4.2.14), encoded by Halha_2585. KEGG R01072.
- H2O + 5'-xanthylate(2-) + ATP + L-glutamine zwitterion ⇌ 2 H(+) + diphosphate(3-) + GMP(3-) + AMP + L-glutamate in the intracellular. Xanthosine-5'-phosphate:L-glutamine amido-ligase (AMP-forming) (EC 6.3.4.1, 6.3.5.2), encoded by Halha_0309. KEGG R01231.
- H2O + ATP + L-glutamine zwitterion + N(2)-formyl-N(1)-(5-phospho-D-ribosyl)glycinamide(2-) ⇌ H(+) + 2-(Formamido)-N1-(5-prime-phosphoribosyl)acetamidine + ADP + L-glutamate + phosphate in the intracellular. 5'-Phosphoribosylformylglycinamide:L-glutamine amido-ligase (ADP-forming) (EC 6.3.5.3), encoded by Halha_2578. KEGG R04463.
- H(+) + ATP + 2-(Formamido)-N1-(5-prime-phosphoribosyl)acetamidine ⇌ H(+) + 5-amino-1-(5-phosphonato-D-ribosyl)imidazol-3-ium + ADP + phosphate in the intracellular. 2-(Formamido)-N1-(5-phosphoribosyl)acetamidine cyclo-ligase (ADP-forming) (EC 6.3.3.1), encoded by Halha_2584. KEGG R04208.
- 2 H(+) + 5-carboxylatoamino-1-(5-O-phosphonato-D-ribosyl)imidazole(3-) + ADP + phosphate ⇌ ATP + 5-amino-1-(5-phosphonato-D-ribosyl)imidazol-3-ium + bicarbonate in the intracellular. 5-amino-1-(5-phospho-D-ribosyl)imidazole:carbon-dioxide ligase (ADP-forming) (EC 6.3.4.18), encoded by Halha_2589. KEGG R07404.
- 2 H(+) + diphosphate(3-) + GMP(3-) + AMP ⇌ NH4(+) + 5'-xanthylate(2-) + ATP in the intracellular. Xanthosine-5'-phosphate:ammonia ligase (AMP-forming) (EC 6.3.4.1, 6.3.5.2), encoded by Halha_0309. KEGG R01230.
- H(+) + adenine + H2O ⇌ NH4(+) + hypoxanthine in the intracellular. Adenine aminohydrolase (EC 3.5.4.2), encoded by Halha_1053. KEGG R01244.
- hypoxanthine + 2-deoxy-alpha-D-ribose 1-phosphate(2-) ⇌ phosphate + 2'-deoxyinosine in the intracellular. Deoxyinosine:orthophosphate ribosyltransferase (EC 2.4.2.1, 2.4.2.4), encoded by Halha_0582 or Halha_1215. KEGG R02748.
- hypoxanthine + 5-phosphoribosyl diphosphate ⇌ diphosphate(3-) + IMP(2-) in the intracellular. IMP:diphosphate phospho-D-ribosyltransferase (EC 2.4.2.8), encoded by Halha_0132. KEGG R01132.
- H(+) + IMP(2-) + L-aspartate(1-) + GTP ⇌ 2 H(+) + GDP(2-) + N(6)-(1,2-dicarboxylatoethyl)-AMP(4-) + phosphate in the intracellular. IMP:L-aspartate ligase (GDP-forming) (EC 6.3.4.4), encoded by Halha_2595. KEGG R01135.
- AMP + fumarate(2-) ⇌ N(6)-(1,2-dicarboxylatoethyl)-AMP(4-) in the intracellular. N6-(1,2-dicarboxyethyl)AMP AMP-lyase (fumarate-forming) (EC 4.3.2.2), encoded by Halha_2587 or Halha_2596. KEGG R01083.
- H(+) + GMP(3-) + ATP ⇌ GDP(2-) + ADP in the intracellular. ATP:GMP phosphotransferase (EC 2.7.4.8), encoded by Halha_0859. KEGG R00332.
- A 3'-phosphopolynucleotide + phosphate ⇌ GDP(2-) + A 3'-phosphopolynucleotide in the intracellular. polyribonucleotide:phosphate guanylyltransferase (EC 2.7.7.8), encoded by Halha_0708. KEGG R00439.
- A 3'-phosphopolynucleotide + phosphate ⇌ A 3'-phosphopolynucleotide + ADP in the intracellular. polyribonucleotide:phosphate adenylyltransferase (EC 2.7.7.8), encoded by Halha_0708. KEGG R00437.
- ATP + A 3'-phosphopolynucleotide ⇌ diphosphate(3-) + A 3'-phosphopolynucleotide in the intracellular. ATP:polynucleotide adenylyltransferase (EC 2.7.7.19, 2.7.7.48, 2.7.7.6), encoded by Halha_0182 or Halha_0183 or Halha_0216 or Halha_0860. KEGG R00435.
- A 3'-phosphopolynucleotide + GTP ⇌ diphosphate(3-) + A 3'-phosphopolynucleotide in the intracellular. GTP:RNA guanylyltransferase (DNA-directed) (EC 2.7.7.48, 2.7.7.6), encoded by Halha_0182 or Halha_0183 or Halha_0216 or Halha_0860. KEGG R00441.
- diphosphate(3-) + DNA ⇌ dATP + DNA in the intracellular. Deoxyadenosine 5'-triphosphate:DNA deoxynucleotidyltransferase (DNA-directed) (EC 2.7.7.7), encoded by Halha_0002 or Halha_0046 or Halha_0061 or Halha_0385 or Halha_0427 or Halha_0700 or Halha_1907. KEGG R00375.
- thioredoxin + ATP ⇌ thioredoxin disulfide + H2O + dATP in the intracellular. 2'-Deoxyadenosine 5'-triphosphate:oxydized-thioredoxin 2'-oxidoreductase (EC 1.17.4.2), encoded by Halha_2206. KEGG R02014.
- ATP + dADP ⇌ dATP + ADP in the intracellular. ATP:dADP phosphotransferase (EC 2.7.4.6), encoded by Halha_1199 or Halha_0399. KEGG R01137.
- pyruvate + dATP ⇌ H(+) + dADP + phosphoenolpyruvate in the intracellular. dATP:pyruvate 2-O-phosphotransferase (EC 2.7.1.40), encoded by Halha_0399 or Halha_1199. KEGG R01138.
- thioredoxin + ADP ⇌ thioredoxin disulfide + H2O + dADP in the intracellular. 2'-Deoxyadenosine 5'-diphosphate:oxidized-thioredoxin 2'-oxidoreductase (EC 1.17.4.1), encoded by Halha_1449. KEGG R02017.
- dADP + ADP ⇌ ATP + dAMP in the intracellular. ATP:dAMP phosphotransferase (EC 2.7.4.11, 2.7.4.3), encoded by Halha_0209. KEGG R01547.
- H2O + dAMP ⇌ 2'-deoxyadenosine + phosphate in the intracellular. 2'-Deoxyadenosine 5'-monophosphate phosphohydrolase (EC 3.1.3.5), encoded by Halha_0746 or Halha_1665. KEGG R02088.
- adenine + 2-deoxy-alpha-D-ribose 1-phosphate(2-) ⇌ 2'-deoxyadenosine + phosphate in the intracellular. Deoxyadenosine:orthophosphate ribosyltransferase (EC 2.4.2.1, 2.4.2.4), encoded by Halha_0582 or Halha_1215. KEGG R02557.
- H(+) + dAMP + ADP ⇌ ATP + 2'-deoxyadenosine in the intracellular. ATP:deoxyadenosine 5'-phosphotransferase (EC 2.7.1.74, 2.7.1.76), encoded by Halha_0746 or Halha_1665. KEGG R02089.
- thioredoxin + GTP ⇌ thioredoxin disulfide + H2O + dGTP(3-) in the intracellular. 2'-Deoxyguanosine 5'-triphosphate:oxydized-thioredoxin 2'-oxidoreductase (EC 1.17.4.2), encoded by Halha_2206. KEGG R02020.
- H(+) + ATP + dGDP ⇌ dGTP(3-) + ADP in the intracellular. ATP:dGDP phosphotransferase (EC 2.7.4.6), encoded by Halha_1199 or Halha_0399. KEGG R01857.
- diphosphate(3-) + DNA ⇌ dGTP(3-) + DNA in the intracellular. Deoxyguanosine 5'-triphosphate:DNA deoxynucleotidyltransferase (DNA-directed) (EC 2.7.7.7), encoded by Halha_0002 or Halha_0046 or Halha_0061 or Halha_0385 or Halha_0427 or Halha_0700 or Halha_1907. KEGG R00376.
- pyruvate + dGTP(3-) ⇌ H(+) + dGDP + phosphoenolpyruvate in the intracellular. dGTP:pyruvate 2-O-phosphotransferase (EC 2.7.1.40), encoded by Halha_0399 or Halha_1199. KEGG R01858.
- adenine + 5-phosphoribosyl diphosphate ⇌ diphosphate(3-) + AMP in the intracellular. AMP:diphosphate phospho-D-ribosyltransferase (EC 2.4.2.7, 2.4.2.8), encoded by Halha_1847. KEGG R00190.
- 9H-xanthine + 5-phosphoribosyl diphosphate ⇌ diphosphate(3-) + 5'-xanthylate(2-) in the intracellular. XMP:pyrophosphate phosphoribosyltransferase (EC 2.4.2.22, 2.4.2.8), encoded by Halha_0132. KEGG R02142.
- guanine + 5-phosphoribosyl diphosphate ⇌ diphosphate(3-) + GMP(3-) in the intracellular. GMP:diphosphate 5-phospho-alpha-D-ribosyltransferase (EC 2.4.2.22, 2.4.2.7, 2.4.2.8), encoded by Halha_0132 or Halha_1847. KEGG R01229.
- guanosine + phosphate ⇌ GMP(3-) + H2O in the intracellular. Guanosine 5'-monophosphate phosphohydrolase (EC 3.1.3.1, 3.1.3.2, 3.1.3.25, 3.1.3.31, 3.1.3.5, 3.1.3.6, 3.6.1.11), encoded by Halha_0746 or Halha_1665. KEGG R01227.
- H2O + GTP ⇌ H(+) + diphosphate(3-) + GMP(3-) in the intracellular. GTP diphosphohydrolase (diphosphate-forming) (EC 3.5.4.25, 3.6.1.19, 3.6.1.55, 3.6.1.8, 3.6.1.9), encoded by Halha_2032. KEGG R00426.
- H(+) + ATP + sulfate ⇌ diphosphate(3-) + adenosine 5'-phosphosulfate in the intracellular. ATP:sulfate adenylyltransferase (EC 2.7.7.4), encoded by Halha_2339 or Halha_2370 or Halha_2375. KEGG R00529.
- H(+) + 3'-phosphoadenosine-5'-phosphosulfate + ADP ⇌ adenosine 5'-phosphosulfate + ATP in the intracellular. ATP:adenylylsulfate 3'-phosphotransferase (EC 2.7.1.25), encoded by Halha_2369 or Halha_2370. KEGG R00509.
- H2O + ITP(3-) ⇌ H(+) + diphosphate(3-) + IMP(2-) in the intracellular. Inosine 5'-triphosphate pyrophosphohydrolase (EC 3.6.1.-, 3.6.1.19, 3.6.1.8), encoded by Halha_2032. KEGG R00720.
- inosine + phosphate ⇌ IMP(2-) + H2O in the intracellular. Inosine 5'-monophosphate phosphohydrolase (EC 3.1.3.1, 3.1.3.31, 3.1.3.5), encoded by Halha_0746 or Halha_1665. KEGG R01126.
- H(+) + NADH(2-) + 5'-xanthylate(2-) ⇌ IMP(2-) + H2O + NAD(+) in the intracellular. IMP:NAD+ oxidoreductase (EC 1.1.1.205), encoded by Halha_0058. KEGG R01130.
- IMP(2-) + H2O ⇌ 5-formamido-1-(5-phospho-D-ribosyl)imidazole-4-carboxamide(2-) in the intracellular. IMP 1,2-hydrolase (decyclizing) (EC 2.1.2.3, 3.5.4.10), encoded by Halha_2582. KEGG R01127.
- 10-formyltetrahydrofolate(2-) + 5-amino-1-(5-phospho-D-ribosyl)imidazole-4-carboxamide(2-) ⇌ 5-formamido-1-(5-phospho-D-ribosyl)imidazole-4-carboxamide(2-) + (6S)-5,6,7,8-tetrahydrofolate in the intracellular. 10-Formyltetrahydrofolate:5'-phosphoribosyl-5-amino-4-imidazolecarboxamide formyltransferase (EC 2.1.2.3), encoded by Halha_2582 or Halha_0134 or Halha_2583. KEGG R04560.
- ATP + 5-amino-1-(5-phospho-D-ribosyl)imidazole-4-carboxamide(2-) + formate ⇌ 5-formamido-1-(5-phospho-D-ribosyl)imidazole-4-carboxamide(2-) + ADP + phosphate in the intracellular. 5-formaminoimidazole-4-carboxamide-1-beta-D-ribofuranosyl 5'-monophosphate synthetase (EC 6.3.4.-), encoded by Halha_2582. KEGG R06975.
- H(+) + N(2)-formyl-N(1)-(5-phospho-D-ribosyl)glycinamide(2-) + (6S)-5,6,7,8-tetrahydrofolate ⇌ 10-formyltetrahydrofolate(2-) + N(1)-(5-phospho-D-ribosyl)glycinamide(1-) in the intracellular. 10-Formyltetrahydrofolate:5'-phosphoribosylglycinamide formyltransferase (EC 2.1.2.2), encoded by Halha_2583 or Halha_0134 or Halha_2582. KEGG R04325.
- H(+) + N(1)-(5-phospho-D-ribosyl)glycinamide(1-) + ADP + phosphate ⇌ glycine + ATP + 5-phosphonato-D-ribosylaminium(1-) in the intracellular. 5-Phospho-D-ribosylamine:glycine ligase (ADP-forming) (EC 6.3.4.13), encoded by Halha_2590. KEGG R04144.
- hypoxanthine + D-ribose 5-phosphate ⇌ IMP(2-) + H2O in the intracellular. 5'-Inosinate phosphoribohydrolase (EC 3.2.2.12), encoded by Halha_0132. KEGG R01128.
- H2O + hypoxanthine + NAD(+) ⇌ H(+) + NADH(2-) + 9H-xanthine in the intracellular. hypoxanthine:NAD+ oxidoreductase (EC 1.1.1.204, 1.17.1.4), encoded by Halha_1044. KEGG R01768.
- H(+) + NADH(2-) + 7,9-dihydro-1H-purine-2,6,8(3H)-trione ⇌ 9H-xanthine + H2O + NAD(+) in the intracellular. xanthine:NAD+ oxidoreductase (EC 1.1.1.204, 1.17.1.4), encoded by Halha_1044. KEGG R02103.
- 9H-xanthine + alpha-D-ribose 1-phosphate(2-) ⇌ xanthosine + phosphate in the intracellular. Xanthosine:orthophosphate ribosyltransferase (EC 2.4.2.-, 2.4.2.1), encoded by Halha_0582 or Halha_1215. KEGG R02297.
- H2O + 5'-xanthylate(2-) ⇌ xanthosine + phosphate in the intracellular. Xanthosine 5'-phosphate phosphohydrolase (EC 3.1.3.5), encoded by Halha_0746 or Halha_1665. KEGG R02719.
- H2O + hypoxanthine + dioxygen ⇌ 9H-xanthine + hydrogen peroxide in the intracellular. Hypoxanthine:oxygen oxidoreductase (EC 1.17.1.4, 1.17.3.2, 1.2.3.11), encoded by Halha_1044. KEGG R01769.
- hydrogen peroxide + 7,9-dihydro-1H-purine-2,6,8(3H)-trione ⇌ 9H-xanthine + H2O + dioxygen in the intracellular. Xanthine:oxygen oxidoreductase (EC 1.17.3.2), encoded by Halha_1044. KEGG R02107.
- H(+) + diphosphate(3-) + 5'-xanthylate(2-) ⇌ XTP(3-) + H2O in the intracellular. XTP pyrophosphohydrolase (EC 3.6.1.-, 3.6.1.19), encoded by Halha_2032. KEGG R02720.
- dITP + H2O ⇌ H(+) + diphosphate(3-) + dIMP in the intracellular. 2'-Deoxyinosine-5'-triphosphate pyrophosphohydrolase (EC 3.6.1.-, 3.6.1.19), encoded by Halha_2032. KEGG R03531.
- 5-phosphoribosyl diphosphate + 5-amino-4-imidazolecarboxyamide ⇌ diphosphate(3-) + 5-amino-1-(5-phospho-D-ribosyl)imidazole-4-carboxamide(2-) in the intracellular. 1-(5'-Phosphoribosyl)-5-amino-4-imidazolecarboxamide:pyrophosphate phosphoribosyltransferase (EC 2.4.2.7), encoded by Halha_1847. KEGG R04378.
- (2S)-2-[5-amino-1-(5-O-phosphonato-beta-D-ribosyl)imidazole-4-carboxamido]succinate ⇌ 5-amino-1-(5-phospho-D-ribosyl)imidazole-4-carboxamide(2-) + fumarate(2-) in the intracellular. 1-(5'-Phosphoribosyl)-5-amino-4-(N-succinocarboxamide)-imidazole AMP-lyase (EC 4.3.2.2), encoded by Halha_2587 or Halha_2596. KEGG R04559.
- H(+) + GTP + ADP ⇌ ATP + GDP(2-) in the intracellular. ATP:GDP phosphotransferase (EC 2.7.4.6, 2.7.4.8), encoded by Halha_1199 or Halha_0399. KEGG R00330.
- hypoxanthine + alpha-D-ribose 1-phosphate(2-) ⇌ inosine + phosphate in the intracellular. inosine:phosphate alpha-D-ribosyltransferase (EC 2.4.2.1, 2.4.2.15, 2.4.2.44), encoded by Halha_0582 or Halha_1215. KEGG R01863.
- 2 H(+) + carbamoyl phosphate(2-) + ADP ⇌ CO(2) + NH4(+) + ATP in the intracellular. ATP:carbamate phosphotransferase (EC 2.7.2.2), encoded by Halha_1064. KEGG R00150.
- H(+) + AMP + 5-phosphoribosyl diphosphate ⇌ ATP + D-ribose 5-phosphate in the intracellular. ATP:D-ribose-5-phosphate diphosphotransferase (EC 2.7.6.1), encoded by Halha_0099. KEGG R01049.
- alpha-D-ribose 1-phosphate(2-) ⇌ D-ribose 5-phosphate in the intracellular. D-Ribose 1,5-phosphomutase (EC 5.4.2.2, 5.4.2.7), encoded by Halha_0581 or Halha_0109. KEGG R01057.
- H2O + ADP-D-ribose ⇌ 2 H(+) + AMP + D-ribose 5-phosphate in the intracellular. ADP-ribose ribophosphohydrolase (EC 3.6.1.-, 3.6.1.13, 3.6.1.21, 3.6.1.53), encoded by Halha_0578. KEGG R01054.
- H(+) + (2S)-2-[5-amino-1-(5-O-phosphonato-beta-D-ribosyl)imidazole-4-carboxamido]succinate + ADP + phosphate ⇌ ATP + L-aspartate(1-) + 5-amino-1-(5-phosphonato-D-ribosyl)imidazole-4-carboxylate in the intracellular. 1-(5-Phosphoribosyl)-5-amino-4-carboxyimidazole:L-aspartate ligase (ADP-forming) (EC 6.3.2.6), encoded by Halha_2586. KEGG R04591.
- 5-amino-1-(5-phosphonato-D-ribosyl)imidazole-4-carboxylate ⇌ 5-carboxylatoamino-1-(5-O-phosphonato-D-ribosyl)imidazole(3-) in the intracellular. 5-carboxyamino-1-(5-phospho-D-ribosyl)imidazole carboxymutase (EC 5.4.99.18), encoded by Halha_2588. KEGG R07405.
- ATP + ADP ⇌ ATP + ADP in the intracellular. ATP:ADP phosphatransferase (EC 2.4.2.12, 2.7.4.6, 3.6.4.10), encoded by Halha_1199 or Halha_0399. KEGG R00124.
- AMP + ATP ⇌ 2 ADP in the intracellular. ATP:AMP phosphotransferase (EC 2.7.4.3), encoded by Halha_0209. KEGG R00127.
- H(+) + ATP + IDP ⇌ ITP(3-) + ADP in the intracellular. ATP:IDP phosphotransferase (EC 2.7.4.6), encoded by Halha_1199. KEGG R00722.
- 2 H(+) + guanosine 3',5'-bis(diphosphate) + phosphate ⇌ H(+) + guanosine 3'-diphosphate 5'-triphosphate + H2O in the intracellular. guanosine 3'-diphosphate 5'-triphosphate 5'-phosphohydrolase (EC 3.6.1.11, 3.6.1.40), encoded by Halha_0126. KEGG R03409.
- H(+) + AMP + guanosine 3'-diphosphate 5'-triphosphate ⇌ ATP + GTP in the intracellular. ATP:GTP 3'-diphosphotransferase (EC 2.7.6.5), encoded by Halha_1846. KEGG R00429.
- H2O + 2',3'-cyclic GMP ⇌ H(+) + 3'-GMP in the intracellular. 2',3'-Cyclic GMP 3'-nucleotidohydrolase (EC 3.1.4.16), encoded by Halha_1664. KEGG R05135.
- H2O + 2',3'-cyclic AMP ⇌ H(+) + 3'-AMP in the intracellular. 2',3'-Cyclic AMP 3'-nucleotidohydrolase (EC 3.1.4.16), encoded by Halha_1664. KEGG R03537.
- dIDP + ATP ⇌ dITP + ADP in the intracellular. ATP:dIDP phosphotransferase (EC 2.7.4.6), encoded by Halha_1199. KEGG R03530.
- H(+) + AMP + ADP ⇌ adenosine + ATP in the intracellular. ATP:adenosine 5'-phosphotransferase (EC 2.7.1.20, 2.7.1.74), encoded by Halha_0746 or Halha_1665. KEGG R00185.
- adenosine + phosphate ⇌ AMP + H2O in the intracellular. Adenosine 5'-monophosphate phosphohydrolase (EC 3.1.3.1, 3.1.3.2, 3.1.3.31, 3.1.3.5, 3.1.3.6, 3.6.1.11, 3.6.1.5, 3.6.1.9), encoded by Halha_0746 or Halha_1665. KEGG R00183.
- adenosine + phosphate ⇌ adenine + alpha-D-ribose 1-phosphate(2-) in the intracellular. Adenosine:phosphate alpha-D-ribosyltransferase (EC 2.4.2.1, 2.4.2.28), encoded by Halha_0582 or Halha_1215. KEGG R01561.
- H2O + adenosine ⇌ adenine + beta-D-ribose in the intracellular. Adenosine ribohydrolase (EC 3.2.2.1, 3.2.2.7, 3.2.2.8), encoded by Halha_0582 or Halha_1215. KEGG R01245.
- guanine + alpha-D-ribose 1-phosphate(2-) ⇌ guanosine + phosphate in the intracellular. guanosine:phosphate alpha-D-ribosyltransferase (EC 2.4.2.1, 2.4.2.15), encoded by Halha_0582 or Halha_1215. KEGG R02147.

Genes: Halha_0399, Halha_1199, Halha_0099, Halha_0581, Halha_0109, Halha_1449, Halha_2585, Halha_2590, Halha_2583, Halha_0134, Halha_2582, Halha_2584, Halha_2587, Halha_2596, Halha_2586, Halha_0708, Halha_0182, Halha_0183, Halha_0216, Halha_0860, Halha_2206, Halha_0002, Halha_0046, Halha_0061, Halha_0385, Halha_0427, Halha_0700, Halha_1907, Halha_0209, Halha_2595, Halha_0746, Halha_1665, Halha_1847, Halha_0582, Halha_1215, Halha_1053, Halha_0058, Halha_0309, Halha_0132, Halha_0859, Halha_0126, Halha_1846, Halha_2339, Halha_2370, Halha_2375, Halha_2369, Halha_1044, Halha_2578, Halha_2032, Halha_1664, Halha_0355, Halha_0578, Halha_1064, Halha_2589, Halha_2588

Subsystem: Purine metabolism